A KEGG organism pathway
Organism: Methanobrevibacter olleyae (Prokaryotes > Archaea > Methanobacteriota > Methanobrevibacter)
Derived from the reference map by orthology, which does not show that the pathway is active here.

[Reaction sequence 1]
1) 2-Oxoglutarate + Acetyl-CoA => (R)-2-Hydroxybutane-1,2,4-tricarboxylate. Acetyl-CoA + H2O + 2-Oxoglutarate <=> (R)-2-Hydroxybutane-1,2,4-tricarboxylate + CoA (R00271, EC 2.3.3.14). Catalysed by methanogen homocitrate synthase: YLM1_0056.
2) (R)-2-Hydroxybutane-1,2,4-tricarboxylate => (Z)-But-1-ene-1,2,4-tricarboxylate. (R)-2-Hydroxybutane-1,2,4-tricarboxylate <=> (Z)-But-1-ene-1,2,4-tricarboxylate + H2O (R03444, EC 4.2.1.114). Catalysed by methanogen homoaconitase large subunit: YLM1_0055; methanogen homoaconitase small subunit: YLM1_1157.
3) (Z)-But-1-ene-1,2,4-tricarboxylate => Homoisocitrate. Homoisocitrate <=> (Z)-But-1-ene-1,2,4-tricarboxylate + H2O (R04371, EC 4.2.1.114). Catalysed by methanogen homoaconitase large subunit: YLM1_0055; methanogen homoaconitase small subunit: YLM1_1157.
Alternative to steps 2-3: (R)-2-Hydroxybutane-1,2,4-tricarboxylate <=> Homoisocitrate (R09720, EC 4.2.1.114). Catalysed by methanogen homoaconitase large subunit: YLM1_0055; methanogen homoaconitase small subunit: YLM1_1157.
4) Homoisocitrate => 2-Oxoadipate. Homoisocitrate + NAD+ <=> 2-Oxoadipate + CO2 + NADH + H+ (R01934, EC 1.1.1.87). Catalysed by methanogen homoisocitrate dehydrogenase: YLM1_0578.
5) 2-Oxoadipate + Acetyl-CoA => (R)-(Homo)2-citrate. 2-Oxoadipate + Acetyl-CoA + H2O <=> (R)-(Homo)2-citrate + CoA (R08331, EC 2.3.3.-). Catalysed by methanogen homocitrate synthase: YLM1_0056.
6) (R)-(Homo)2-citrate => cis-(Homo)2-aconitate. (R)-(Homo)2-citrate <=> cis-(Homo)2-aconitate + H2O (R10392, EC 4.2.1.114). Catalysed by methanogen homoaconitase large subunit: YLM1_0055; methanogen homoaconitase small subunit: YLM1_1157.
7) cis-(Homo)2-aconitate => (-)-threo-Iso(homo)2-citrate. cis-(Homo)2-aconitate + H2O <=> (-)-threo-Iso(homo)2-citrate (R10393, EC 4.2.1.114). Catalysed by methanogen homoaconitase large subunit: YLM1_0055; methanogen homoaconitase small subunit: YLM1_1157.
Alternative to steps 6-7: (R)-(Homo)2-citrate <=> (-)-threo-Iso(homo)2-citrate (R10391, EC 4.2.1.114). Catalysed by methanogen homoaconitase large subunit: YLM1_0055; methanogen homoaconitase small subunit: YLM1_1157.
8) (-)-threo-Iso(homo)2-citrate => 2-Oxopimelate. (-)-threo-Iso(homo)2-citrate + NAD+ <=> 2-Oxopimelate + CO2 + NADH + H+ (R08214, EC 1.1.1.-). Catalysed by methanogen homoisocitrate dehydrogenase: YLM1_0578.
9) 2-Oxopimelate + Acetyl-CoA => (R)-(Homo)3-citrate. 2-Oxopimelate + Acetyl-CoA + H2O <=> (R)-(Homo)3-citrate + CoA (R08332, EC 2.3.3.-). Catalysed by methanogen homocitrate synthase: YLM1_0056.
10) (R)-(Homo)3-citrate => cis-(Homo)3-aconitate. (R)-(Homo)3-citrate <=> cis-(Homo)3-aconitate + H2O (R10395, EC 4.2.1.114). Catalysed by methanogen homoaconitase large subunit: YLM1_0055; methanogen homoaconitase small subunit: YLM1_1157.
11) cis-(Homo)3-aconitate => (-)-threo-Iso(homo)3-citrate. cis-(Homo)3-aconitate + H2O <=> (-)-threo-Iso(homo)3-citrate (R10396, EC 4.2.1.114). Catalysed by methanogen homoaconitase large subunit: YLM1_0055; methanogen homoaconitase small subunit: YLM1_1157.
Alternative to steps 10-11: (R)-(Homo)3-citrate <=> (-)-threo-Iso(homo)3-citrate (R10394, EC 4.2.1.114). Catalysed by methanogen homoaconitase large subunit: YLM1_0055; methanogen homoaconitase small subunit: YLM1_1157.
12) (-)-threo-Iso(homo)3-citrate => 2-Oxosuberate. (-)-threo-Iso(homo)3-citrate + NAD+ <=> 2-Oxosuberate + CO2 + NADH + H+ (R08215, EC 1.1.1.-). Catalysed by methanogen homoisocitrate dehydrogenase: YLM1_0578.

[Reaction sequence 2]
1) L-Glutamine => Carbamoyl phosphate. 2 ATP + L-Glutamine + HCO3- + H2O <=> 2 ADP + Orthophosphate + L-Glutamate + Carbamoyl phosphate (R00575, EC 6.3.5.5). Catalysed by carbamoyl-phosphate synthase large subunit: YLM1_1250; carbamoyl-phosphate synthase small subunit: YLM1_1251.
2) Carbamoyl phosphate => N-Carbamoyl-L-aspartate. Carbamoyl phosphate + L-Aspartate <=> Orthophosphate + N-Carbamoyl-L-aspartate (R01397, EC 2.1.3.2). Catalysed by aspartate carbamoyltransferase catalytic subunit: YLM1_1609; aspartate carbamoyltransferase regulatory subunit: YLM1_1182.
3) N-Carbamoyl-L-aspartate => (S)-Dihydroorotate. (S)-Dihydroorotate + H2O <=> N-Carbamoyl-L-aspartate (R01993, EC 3.5.2.3). Catalysed by dihydroorotase: YLM1_1360.
4) (S)-Dihydroorotate => Orotate. (S)-Dihydroorotate + NAD+ <=> Orotate + H+ + NADH (R01869, EC 1.3.1.14). Catalysed by dihydroorotate dehydrogenase electron transfer subunit: YLM1_1424; dihydroorotate dehydrogenase (NAD+) catalytic subunit: YLM1_1425.
5) Orotate + 5-Phospho-alpha-D-ribose 1-diphosphate => Orotidine 5'-phosphate. Orotidine 5'-phosphate + Diphosphate <=> Orotate + 5-Phospho-alpha-D-ribose 1-diphosphate (R01870, EC 2.4.2.10). Catalysed by orotate phosphoribosyltransferase: YLM1_1243.
6) Orotidine 5'-phosphate => UMP. Orotidine 5'-phosphate <=> UMP + CO2 (R00965, EC 4.1.1.23). Catalysed by orotidine-5'-phosphate decarboxylase: YLM1_0598.

[Reaction sequence 3]
1) 5-Amino-6-(1-D-ribitylamino)uracil => 5-Amino-5-(4-hydroxybenzyl)-6-(D-ribitylimino)-5,6-dihydrouracil. 5-Amino-6-(1-D-ribitylamino)uracil + L-Tyrosine + S-Adenosyl-L-methionine <=> 5-Amino-5-(4-hydroxybenzyl)-6-(D-ribitylimino)-5,6-dihydrouracil + Iminoglycine + L-Methionine + 5'-Deoxyadenosine (R12161, EC 2.5.1.147). Catalysed by 5-amino-6-(D-ribitylamino)uracil---L-tyrosine 4-hydroxyphenyl transferase: YLM1_0639.
2) 5-Amino-5-(4-hydroxybenzyl)-6-(D-ribitylimino)-5,6-dihydrouracil => 7,8-Didemethyl-8-hydroxy-5-deazariboflavin. 5-Amino-5-(4-hydroxybenzyl)-6-(D-ribitylimino)-5,6-dihydrouracil + S-Adenosyl-L-methionine <=> 7,8-Didemethyl-8-hydroxy-5-deazariboflavin + Ammonia + L-Methionine + 5'-Deoxyadenosine (R12162, EC 4.3.1.32). Catalysed by 7,8-didemethyl-8-hydroxy-5-deazariboflavin synthase: YLM1_1412.
3) New starting compound: (2S)-2-Phospholactate => (2S)-Lactyl-2-diphospho-5'-guanosine. (2S)-2-Phospholactate + GTP <=> (2S)-Lactyl-2-diphospho-5'-guanosine + Diphosphate (R09397, EC 2.7.7.68). Catalysed by 2-phospho-L-lactate/phosphoenolpyruvate guanylyltransferase: YLM1_0512.
4) (2S)-Lactyl-2-diphospho-5'-guanosine + 7,8-Didemethyl-8-hydroxy-5-deazariboflavin => Coenzyme F420-0. 7,8-Didemethyl-8-hydroxy-5-deazariboflavin + (2S)-Lactyl-2-diphospho-5'-guanosine <=> Coenzyme F420-0 + GMP (R09398, EC 2.7.8.28). Catalysed by LPPG:FO 2-phospho-L-lactate transferase: YLM1_1301.
5) Coenzyme F420-0 => Coenzyme F420-1. Coenzyme F420-0 + GTP + L-Glutamate <=> Coenzyme F420-1 + GDP + Orthophosphate (R09399, EC 6.3.2.31). Catalysed by coenzyme F420-0:L-glutamate ligase / coenzyme F420-1:gamma-L-glutamate ligase: YLM1_1299.
6) Coenzyme F420-1 => Coenzyme F420. Coenzyme F420-1 + GTP + L-Glutamate <=> Coenzyme F420 + GDP + Orthophosphate (R09400, EC 6.3.2.34). Catalysed by coenzyme F420-0:L-glutamate ligase / coenzyme F420-1:gamma-L-glutamate ligase: YLM1_1299.

[Reaction sequence 4]
1) UMP <=> UDP. ATP + UMP <=> ADP + UDP (R00158, EC 2.7.4.22). Catalysed by uridylate kinase: YLM1_0364.
2) UDP <=> UTP. ATP + UDP <=> ADP + UTP (R00156, EC 2.7.4.6). Catalysed by nucleoside-diphosphate kinase: YLM1_0987.
3) UTP => CTP. ATP + UTP + Ammonia <=> ADP + Orthophosphate + CTP (R00571, EC 6.3.4.2). Catalysed by CTP synthase: YLM1_0662. Alternatively: ATP + UTP + L-Glutamine + H2O <=> ADP + Orthophosphate + CTP + L-Glutamate (R00573, EC 6.3.4.2). Catalysed by CTP synthase: YLM1_0662.
4) CTP <=> CDP. ATP + CDP <=> ADP + CTP (R00570, EC 2.7.4.6). Catalysed by nucleoside-diphosphate kinase: YLM1_0987.

[Reaction sequence 5]
1) Pimeloyl-[acyl-carrier protein] => 8-Amino-7-oxononanoate. Pimeloyl-[acyl-carrier protein] + L-Alanine <=> 8-Amino-7-oxononanoate + Acyl-carrier protein + CO2 (R10124, EC 2.3.1.47). Catalysed by 8-amino-7-oxononanoate synthase: YLM1_1482.
2) New starting compound: Pimeloyl-CoA => 8-Amino-7-oxononanoate. Pimeloyl-CoA + L-Alanine <=> 8-Amino-7-oxononanoate + CoA + CO2 (R03210, EC 2.3.1.47). Catalysed by 8-amino-7-oxononanoate synthase: YLM1_1482.
3) 8-Amino-7-oxononanoate => 7,8-Diaminononanoate. S-Adenosyl-L-methionine + 8-Amino-7-oxononanoate <=> S-Adenosyl-4-methylthio-2-oxobutanoate + 7,8-Diaminononanoate (R03231, EC 2.6.1.62). Catalysed by adenosylmethionine---8-amino-7-oxononanoate aminotransferase: YLM1_1796.
4) 7,8-Diaminononanoate => Dethiobiotin. ATP + 7,8-Diaminononanoate + CO2 <=> ADP + Orthophosphate + Dethiobiotin (R03182, EC 6.3.3.3). Catalysed by dethiobiotin synthetase: YLM1_1789.
5) Dethiobiotin => Biotin. Dethiobiotin + Sulfur donor + 2 S-Adenosyl-L-methionine + 2 e- + 2 H+ <=> Biotin + 2 L-Methionine + 2 5'-Deoxyadenosine (R01078, EC 2.8.1.6). Catalysed by biotin synthase: YLM1_1788.

[Reaction sequence 6]
1) GTP => (8S)-3',8-Cyclo-7,8-dihydroguanosine 5'-triphosphate. GTP + S-Adenosyl-L-methionine + Reduced acceptor <=> (8S)-3',8-Cyclo-7,8-dihydroguanosine 5'-triphosphate + 5'-Deoxyadenosine + L-Methionine + Acceptor (R09394, EC 4.1.99.22). Catalysed by GTP 3',8-cyclase: YLM1_0034.
2) (8S)-3',8-Cyclo-7,8-dihydroguanosine 5'-triphosphate => Precursor Z. (8S)-3',8-Cyclo-7,8-dihydroguanosine 5'-triphosphate + H2O <=> Precursor Z + Diphosphate (R11372, EC 4.6.1.17). Catalysed by cyclic pyranopterin monophosphate synthase: YLM1_1148.
3) Precursor Z => Molybdopterin. Precursor Z + 2 Thiocarboxy-[sulfur-carrier protein] <=> Molybdopterin + 2 Sulfur-carrier protein (R09395, EC 2.8.1.12). Catalysed by molybdopterin synthase catalytic subunit: YLM1_0636.
4) Molybdopterin => Adenylated molybdopterin. ATP + Molybdopterin <=> Diphosphate + Adenylated molybdopterin (R09726, EC 2.7.7.75). Catalysed by molybdopterin adenylyltransferase: YLM1_1242.
5) Adenylated molybdopterin => Molybdoenzyme molybdenum cofactor. Adenylated molybdopterin + Molybdate <=> Molybdoenzyme molybdenum cofactor + AMP + H2O (R09735, EC 2.10.1.1). Catalysed by molybdopterin molybdotransferase: YLM1_1547.

[Reaction sequence 7 (genes listed for only part of it)]
1) Phosphoenolpyruvate => (2R)-O-Phospho-3-sulfolactate. (2R)-O-Phospho-3-sulfolactate <=> Sulfite + Phosphoenolpyruvate (R07476, EC 4.4.1.19). Catalysed by phosphosulfolactate synthase: YLM1_0878.
2) (2R)-O-Phospho-3-sulfolactate => (2R)-3-Sulfolactate. (2R)-O-Phospho-3-sulfolactate + H2O <=> (2R)-3-Sulfolactate + Orthophosphate (R05789, EC 3.1.3.71). Catalysed by 2-phosphosulfolactate phosphatase: YLM1_1399.
3) (2R)-3-Sulfolactate => 3-Sulfopyruvate. (2R)-3-Sulfolactate + NAD+ <=> 3-Sulfopyruvate + NADH + H+ (R07136, EC 1.1.1.337). Catalysed by L-2-hydroxycarboxylate dehydrogenase (NAD+): YLM1_1417.
4) 3-Sulfopyruvate => Sulfoacetaldehyde. 3-Sulfopyruvate <=> Sulfoacetaldehyde + CO2 (R05774, EC 4.1.1.79). Catalysed by sulfopyruvate decarboxylase subunit alpha: YLM1_0881; sulfopyruvate decarboxylase subunit beta: YLM1_0882.
5) Sulfoacetaldehyde => Coenzyme M. Reaction R09153. No gene is listed for this step.

[Reaction sequence 8]
1) IMP => N6-(1,2-Dicarboxyethyl)-AMP. GTP + IMP + L-Aspartate <=> GDP + Orthophosphate + N6-(1,2-Dicarboxyethyl)-AMP (R01135, EC 6.3.4.4). Catalysed by adenylosuccinate synthase: YLM1_0506.
2) N6-(1,2-Dicarboxyethyl)-AMP => AMP. N6-(1,2-Dicarboxyethyl)-AMP <=> Fumarate + AMP (R01083, EC 4.3.2.2). Catalysed by adenylosuccinate lyase: YLM1_1839.
3) AMP => ADP. ATP + AMP <=> 2 ADP (R00127, EC 2.7.4.3). Catalysed by adenylate kinase: YLM1_0462; adenylate kinase: YLM1_0065.
4) ADP => ATP. ATP + NDP <=> ADP + Nucleoside triphosphate (R00331, EC 2.7.4.6). Catalysed by nucleoside-diphosphate kinase: YLM1_0987.

[Reaction sequence 9]
1) Uroporphyrinogen III => Precorrin 2. 2 S-Adenosyl-L-methionine + Uroporphyrinogen III <=> 2 S-Adenosyl-L-homocysteine + Precorrin 2 (R03194, EC 2.1.1.107). Catalysed by uroporphyrin-III C-methyltransferase: YLM1_1026.
2) Precorrin 2 => Sirohydrochlorin. Precorrin 2 + NAD+ <=> Sirohydrochlorin + NADH + H+ (R03947, EC 1.3.1.76). Catalysed by precorrin-2 dehydrogenase: YLM1_1307.
3) Sirohydrochlorin => Cobalt-sirohydrochlorin. Sirohydrochlorin + Cobalt ion <=> Cobalt-sirohydrochlorin + 2 H+ (R05807, EC 4.99.1.3). Catalysed by sirohydrochlorin cobaltochelatase: YLM1_0243.
4) Cobalt-sirohydrochlorin => Cobalt-factor III. Cobalt-sirohydrochlorin + S-Adenosyl-L-methionine <=> Cobalt-factor III + S-Adenosyl-L-homocysteine (R05808, EC 2.1.1.151). Catalysed by precorrin-2/cobalt-factor-2 C20-methyltransferase: YLM1_0234.
5) Cobalt-factor III => Cobalt-precorrin 4. S-Adenosyl-L-methionine + Cobalt-factor III + Reduced acceptor <=> S-Adenosyl-L-homocysteine + Cobalt-precorrin 4 + Acceptor (R11580, EC 2.1.1.272). Catalysed by precorrin-3B C17-methyltransferase / cobalt-factor III methyltransferase: YLM1_0238, YLM1_1618.
6) Cobalt-precorrin 4 => Cobalt-precorrin 5A. Cobalt-precorrin 4 + S-Adenosyl-L-methionine <=> Cobalt-precorrin 5A + S-Adenosyl-L-homocysteine (R05810, EC 2.1.1.271). Catalysed by precorrin-4/cobalt-precorrin-4 C11-methyltransferase: YLM1_0236.
7) Cobalt-precorrin 5A => Cobalt-precorrin 5B. Cobalt-precorrin 5A + H2O <=> Cobalt-precorrin 5B + Acetaldehyde (R07772, EC 3.7.1.12). Catalysed by cobalt-precorrin 5A hydrolase: YLM1_0237.
8) Cobalt-precorrin 5B => Cobalt-precorrin 6. Cobalt-precorrin 5B + S-Adenosyl-L-methionine <=> Cobalt-precorrin 6 + S-Adenosyl-L-homocysteine (R07773, EC 2.1.1.195). Catalysed by cobalt-precorrin-5B (C1)-methyltransferase: YLM1_0235.
9) Cobalt-precorrin 6 => Cobalt-dihydro-precorrin 6. Cobalt-precorrin 6 + NADH + H+ <=> Cobalt-dihydro-precorrin 6 + NAD+ (R05812, EC 1.3.1.106). Catalysed by precorrin-6A/cobalt-precorrin-6A reductase: YLM1_0239.
10) Cobalt-dihydro-precorrin 6 => Cobalt-precorrin 7. Cobalt-dihydro-precorrin 6 + S-Adenosyl-L-methionine <=> Cobalt-precorrin 7 + S-Adenosyl-L-homocysteine + CO2 (R07774, EC 2.1.1.196). Catalysed by precorrin-6B C5,15-methyltransferase / cobalt-precorrin-6B C5,C15-methyltransferase: YLM1_0240.
11) Cobalt-precorrin 7 => Cobalt-precorrin 8. Cobalt-precorrin 7 + S-Adenosyl-L-methionine <=> Cobalt-precorrin 8 + S-Adenosyl-L-homocysteine (R07775, EC 2.1.1.289). Catalysed by precorrin-6B C5,15-methyltransferase / cobalt-precorrin-6B C5,C15-methyltransferase: YLM1_0240.
12) Cobalt-precorrin 8 <=> Cobyrinate (R05814, EC 5.4.99.60). Catalysed by precorrin-8X/cobalt-precorrin-8 methylmutase: YLM1_0242.
13) Cobyrinate => Cob(II)yrinate a,c diamide. Cobyrinate + 2 L-Glutamine + 2 ATP + 2 H2O <=> Cob(II)yrinate a,c diamide + 2 L-Glutamate + 2 ADP + 2 Orthophosphate (R05815, EC 6.3.5.11). Catalysed by cobyrinic acid a,c-diamide synthase: YLM1_0241, YLM1_1663.

[Reaction sequence 10 (genes listed for only part of it)]
1) Uroporphyrinogen III => Precorrin 2. Reaction R03194 (YLM1_1026), as in step 1 of reaction sequence 9.
2) Precorrin 2 => Precorrin 3A. S-Adenosyl-L-methionine + Precorrin 2 <=> S-Adenosyl-L-homocysteine + Precorrin 3A + H+ (R03948, EC 2.1.1.130). Catalysed by precorrin-2/cobalt-factor-2 C20-methyltransferase: YLM1_0234.
3) Precorrin 3A => Precorrin 3B. Reaction R05217. No gene is listed for this step.
4) Precorrin 3B => Precorrin 4. S-Adenosyl-L-methionine + Precorrin 3B <=> S-Adenosyl-L-homocysteine + Precorrin 4 (R05180, EC 2.1.1.131). Catalysed by precorrin-3B C17-methyltransferase / cobalt-factor III methyltransferase: YLM1_0238, YLM1_1618.
5) Precorrin 4 => Precorrin 5. S-Adenosyl-L-methionine + Precorrin 4 <=> S-Adenosyl-L-homocysteine + Precorrin 5 (R05181, EC 2.1.1.133). Catalysed by precorrin-4/cobalt-precorrin-4 C11-methyltransferase: YLM1_0236.
6) Precorrin 5 => Precorrin 6X. Reaction R05219. No gene is listed for this step.
7) Precorrin 6X => Precorrin 6Y. Precorrin 6Y + NADP+ <=> Precorrin 6X + NADPH + H+ (R05150, EC 1.3.1.54). Catalysed by precorrin-6A/cobalt-precorrin-6A reductase: YLM1_0239.
8) Precorrin 6Y => Precorrin 8X. 2 S-Adenosyl-L-methionine + Precorrin 6Y <=> 2 S-Adenosyl-L-homocysteine + Precorrin 8X + CO2 (R05149, EC 2.1.1.132). Catalysed by precorrin-6B C5,15-methyltransferase / cobalt-precorrin-6B C5,C15-methyltransferase: YLM1_0240.
9) Precorrin 8X <=> Hydrogenobyrinate (R05177, EC 5.4.99.61). Catalysed by precorrin-8X/cobalt-precorrin-8 methylmutase: YLM1_0242.
10) Hydrogenobyrinate => Hydrogenobyrinate a,c diamide. Hydrogenobyrinate + 2 L-Glutamine + 2 ATP + 2 H2O <=> Hydrogenobyrinate a,c diamide + 2 Orthophosphate + 2 L-Glutamate + 2 ADP (R05224, EC 6.3.5.9). Catalysed by cobyrinic acid a,c-diamide synthase: YLM1_0241, YLM1_1663.
11) Hydrogenobyrinate a,c diamide => Cob(II)yrinate a,c diamide. Hydrogenobyrinate a,c diamide + Cobalt ion + ATP + H2O <=> Cob(II)yrinate a,c diamide + Orthophosphate + ADP + H+ (R05227, EC 6.6.1.2). Catalysed by cobaltochelatase CobN: YLM1_1795.

[Reaction sequence 11 (genes listed for only part of it)]
1) L-Glutamyl-tRNA(Glu) => (S)-4-Amino-5-oxopentanoate. L-Glutamyl-tRNA(Glu) + NADPH + H+ <=> (S)-4-Amino-5-oxopentanoate + tRNA(Glu) + NADP+ (R04109, EC 1.2.1.70). Catalysed by glutamyl-tRNA reductase: YLM1_1308.
2) (S)-4-Amino-5-oxopentanoate => 5-Aminolevulinate. 5-Aminolevulinate <=> (S)-4-Amino-5-oxopentanoate (R02272, EC 5.4.3.8). Catalysed by glutamate-1-semialdehyde 2,1-aminomutase: YLM1_0543.
3) 5-Aminolevulinate => Porphobilinogen. 2 5-Aminolevulinate <=> Porphobilinogen + 2 H2O (R00036, EC 4.2.1.24). Catalysed by porphobilinogen synthase: YLM1_1046.
4) Porphobilinogen => Hydroxymethylbilane. 4 Porphobilinogen + H2O <=> Hydroxymethylbilane + 4 Ammonia (R00084, EC 2.5.1.61). Catalysed by hydroxymethylbilane synthase: YLM1_1200.
5) Hydroxymethylbilane => Uroporphyrinogen III. Hydroxymethylbilane <=> Uroporphyrinogen III + H2O (R03165, EC 4.2.1.75). Catalysed by uroporphyrinogen-III synthase: YLM1_1030.
6) Uroporphyrinogen III => Precorrin 2. Reaction R03194 (YLM1_1026), as in step 1 of reaction sequence 9.
7) Precorrin 2 => Sirohydrochlorin. Reaction R03947 (YLM1_1307), as in step 2 of reaction sequence 9.
8) Sirohydrochlorin => Siroheme. Reaction R02864. No gene is listed for this step.

[Reaction sequence 12 (genes listed for only part of it)]
1) Sulfur-carrier protein => Adenylyl-[sulfur-carrier protein]. Reaction R07459. No gene is listed for this step.
2) Adenylyl-[sulfur-carrier protein] => Thiocarboxy-[sulfur-carrier protein]. [Enzyme]-S-sulfanylcysteine + Adenylyl-[sulfur-carrier protein] + Reduced acceptor <=> AMP + Thiocarboxy-[sulfur-carrier protein] + [Enzyme]-cysteine + Acceptor (R07461, EC 2.8.1.4). Catalysed by tRNA uracil 4-sulfurtransferase: YLM1_0165.
3) New starting compound: L-Tyrosine => Iminoglycine. Reaction R10246. No gene is listed for this step.
4) 1-Deoxy-D-xylulose 5-phosphate + Iminoglycine + Thiocarboxy-[sulfur-carrier protein] => 2-[(2R,5Z)-2-Carboxy-4-methylthiazol-5(2H)-ylidene]ethyl phosphate. Reaction R10247. No gene is listed for this step.
5) 2-[(2R,5Z)-2-Carboxy-4-methylthiazol-5(2H)-ylidene]ethyl phosphate => 2-(2-Carboxy-4-methylthiazol-5-yl)ethyl phosphate. Reaction R09977. No gene is listed for this step.
6) New starting compound: Aminoimidazole ribotide => 4-Amino-2-methyl-5-(phosphooxymethyl)pyrimidine. Aminoimidazole ribotide + S-Adenosyl-L-methionine <=> 4-Amino-2-methyl-5-(phosphooxymethyl)pyrimidine + 5'-Deoxyadenosine + L-Methionine + Formate + CO (R03472, EC 4.1.99.17). Catalysed by phosphomethylpyrimidine synthase: YLM1_0016, YLM1_0120.
7) 4-Amino-2-methyl-5-(phosphooxymethyl)pyrimidine => 4-Amino-5-hydroxymethyl-2-methylpyrimidine diphosphate. ATP + 4-Amino-2-methyl-5-(phosphooxymethyl)pyrimidine <=> ADP + 4-Amino-5-hydroxymethyl-2-methylpyrimidine diphosphate (R04509, EC 2.7.4.7). Catalysed by hydroxymethylpyrimidine/phosphomethylpyrimidine kinase: YLM1_0511.
8) 4-Amino-5-hydroxymethyl-2-methylpyrimidine diphosphate + 2-(2-Carboxy-4-methylthiazol-5-yl)ethyl phosphate => Thiamin monophosphate. 4-Amino-5-hydroxymethyl-2-methylpyrimidine diphosphate + 2-(2-Carboxy-4-methylthiazol-5-yl)ethyl phosphate <=> Thiamin monophosphate + Diphosphate + CO2 (R10712, EC 2.5.1.3). Catalysed by thiamine-phosphate pyrophosphorylase: YLM1_1279.
9) Thiamin monophosphate => Thiamin diphosphate. ATP + Thiamin monophosphate <=> ADP + Thiamin diphosphate (R00617, EC 2.7.4.16). Catalysed by thiamine-monophosphate kinase: YLM1_1631.

[Reaction sequence 13 (genes listed for only part of it)]
1) L-Aspartate => Iminoaspartate. L-Aspartate + NAD+ <=> Iminoaspartate + NADH + H+ (R07410, EC 1.4.1.21). Catalysed by aspartate dehydrogenase: YLM1_0320. Alternatively: L-Aspartate + NADP+ <=> Iminoaspartate + NADPH + H+ (R07407, EC 1.4.1.21). Catalysed by aspartate dehydrogenase: YLM1_0320.
2) Iminoaspartate => Quinolinate. Quinolinate + 2 H2O + Orthophosphate <=> Iminoaspartate + Glycerone phosphate (R04292, EC 2.5.1.72). Catalysed by quinolinate synthase: YLM1_0272.
3) Quinolinate => Nicotinate D-ribonucleotide. Nicotinate D-ribonucleotide + Diphosphate + CO2 <=> Quinolinate + 5-Phospho-alpha-D-ribose 1-diphosphate (R03348, EC 2.4.2.19). Catalysed by nicotinate-nucleotide pyrophosphorylase (carboxylating): YLM1_0275.
4) Nicotinate D-ribonucleotide => Deamino-NAD+. Reaction R03005. No gene is listed for this step.
5) Deamino-NAD+ => NAD+. ATP + Deamino-NAD+ + Ammonia <=> AMP + Diphosphate + NAD+ (R00189, EC 6.3.1.5). Catalysed by NAD+ synthase: YLM1_0931.

[Reaction sequence 14 (genes listed for only part of it)]
1) GTP => 2,5-Diamino-6-(5-phospho-D-ribosylamino)pyrimidin-4(3H)-one. Reaction R00425. No gene is listed for this step.
2) 2,5-Diamino-6-(5-phospho-D-ribosylamino)pyrimidin-4(3H)-one => 2,5-Diamino-6-(5-phospho-D-ribitylamino)pyrimidin-4(3H)-one. 2,5-Diamino-6-(5-phospho-D-ribosylamino)pyrimidin-4(3H)-one + NADH + H+ <=> 2,5-Diamino-6-(5-phospho-D-ribitylamino)pyrimidin-4(3H)-one + NAD+ (R09375, EC 1.1.1.302). Catalysed by 2,5-diamino-6-(ribosylamino)-4(3H)-pyrimidinone 5'-phosphate reductase: YLM1_0551. Alternatively: 2,5-Diamino-6-(5-phospho-D-ribosylamino)pyrimidin-4(3H)-one + NADPH + H+ <=> 2,5-Diamino-6-(5-phospho-D-ribitylamino)pyrimidin-4(3H)-one + NADP+ (R09376, EC 1.1.1.302). Catalysed by 2,5-diamino-6-(ribosylamino)-4(3H)-pyrimidinone 5'-phosphate reductase: YLM1_0551.
3) 2,5-Diamino-6-(5-phospho-D-ribitylamino)pyrimidin-4(3H)-one => 5-Amino-6-(5'-phospho-D-ribitylamino)uracil. Reaction R09377. No gene is listed for this step.
4) 5-Amino-6-(5'-phospho-D-ribitylamino)uracil => 5-Amino-6-(1-D-ribitylamino)uracil. Reaction R07280. No gene is listed for this step.
5) New starting compound: D-Ribulose 5-phosphate => L-3,4-Dihydroxybutan-2-one 4-phosphate. D-Ribulose 5-phosphate <=> L-3,4-Dihydroxybutan-2-one 4-phosphate + Formate (R07281, EC 4.1.99.12). Catalysed by 3,4-dihydroxy 2-butanone 4-phosphate synthase: YLM1_1576.
6) 5-Amino-6-(1-D-ribitylamino)uracil + L-3,4-Dihydroxybutan-2-one 4-phosphate => 6,7-Dimethyl-8-(D-ribityl)lumazine. 5-Amino-6-(1-D-ribitylamino)uracil + L-3,4-Dihydroxybutan-2-one 4-phosphate <=> 6,7-Dimethyl-8-(D-ribityl)lumazine + 2 H2O + Orthophosphate (R04457, EC 2.5.1.78). Catalysed by 6,7-dimethyl-8-ribityllumazine synthase: YLM1_1570.
7) 6,7-Dimethyl-8-(D-ribityl)lumazine => Riboflavin. 2 6,7-Dimethyl-8-(D-ribityl)lumazine <=> Riboflavin + 5-Amino-6-(1-D-ribitylamino)uracil (R00066, EC 2.5.1.9). Catalysed by riboflavin synthase: YLM1_0618.
8) Riboflavin => FMN. Reaction R00549. No gene is listed for this step.
9) FMN => FAD. Reaction R00161. No gene is listed for this step.

[Reaction sequence 15 (genes listed for only part of it)]
1) 3-Methyl-2-oxobutanoic acid => 2-Dehydropantoate. Reaction R01226. No gene is listed for this step.
2) 2-Dehydropantoate => (R)-Pantoate. Reaction R02472. No gene is listed for this step.
3) (R)-Pantoate => (R)-4-Phosphopantoate. ATP + (R)-Pantoate <=> ADP + (R)-4-Phosphopantoate (R09378, EC 2.7.1.169). Catalysed by pantoate kinase: YLM1_0554.
4) (R)-4-Phosphopantoate => D-4'-Phosphopantothenate. ATP + (R)-4-Phosphopantoate + beta-Alanine <=> AMP + Diphosphate + D-4'-Phosphopantothenate (R09379, EC 6.3.2.36). Catalysed by 4-phosphopantoate---beta-alanine ligase: YLM1_0788.
5) D-4'-Phosphopantothenate => (R)-4'-Phosphopantothenoyl-L-cysteine. CTP + D-4'-Phosphopantothenate + L-Cysteine <=> CMP + Diphosphate + (R)-4'-Phosphopantothenoyl-L-cysteine (R04231, EC 6.3.2.5). Catalysed by phosphopantothenoylcysteine decarboxylase / phosphopantothenate---cysteine ligase: YLM1_1428.
6) (R)-4'-Phosphopantothenoyl-L-cysteine => Pantetheine 4'-phosphate. (R)-4'-Phosphopantothenoyl-L-cysteine <=> Pantetheine 4'-phosphate + CO2 (R03269, EC 4.1.1.36). Catalysed by phosphopantothenoylcysteine decarboxylase / phosphopantothenate---cysteine ligase: YLM1_1428.
7) Pantetheine 4'-phosphate => Dephospho-CoA. ATP + Pantetheine 4'-phosphate <=> Diphosphate + Dephospho-CoA (R03035, EC 2.7.7.3). Catalysed by pantetheine-phosphate adenylyltransferase: YLM1_0420.
8) Dephospho-CoA => CoA. GTP + Dephospho-CoA <=> GDP + CoA (R12608, EC 2.7.1.237). Catalysed by GTP-dependent dephospho-CoA kinase: YLM1_0979.

[Reaction sequence 16 (genes listed for only part of it)]
1) D-Glyceraldehyde 3-phosphate => (5-Formylfuran-3-yl)methyl phosphate. (5-Formylfuran-3-yl)methyl phosphate + Orthophosphate + 2 H2O <=> 2 D-Glyceraldehyde 3-phosphate (R10935, EC 4.2.3.153). Catalysed by (5-formylfuran-3-yl)methyl phosphate synthase: YLM1_0623.
2) (5-Formylfuran-3-yl)methyl phosphate => [5-(Aminomethyl)furan-3-yl]methyl phosphate. Reaction R11038. No gene is listed for this step.
3) [5-(Aminomethyl)furan-3-yl]methyl phosphate => [5-(Aminomethyl)furan-3-yl]methyl diphosphate. [5-(Aminomethyl)furan-3-yl]methyl phosphate + ATP <=> [5-(Aminomethyl)furan-3-yl]methyl diphosphate + ADP (R11039, EC 2.7.4.31). Catalysed by 5-(aminomethyl)-3-furanmethanol phosphate kinase: YLM1_0185.
4) New starting compound: L-Tyrosine => Tyramine. L-Tyrosine <=> Tyramine + CO2 (R00736, EC 4.1.1.25). Catalysed by tyrosine decarboxylase / aspartate 1-decarboxylase: YLM1_1352.
5) Tyramine => gamma-Glutamyltyramine. ATP + Tyramine + L-Glutamate <=> ADP + Orthophosphate + gamma-Glutamyltyramine (R10902, EC 6.3.4.24). Catalysed by tyramine---L-glutamate ligase: YLM1_1164.
6) [5-(Aminomethyl)furan-3-yl]methyl diphosphate + gamma-Glutamyltyramine => (4-{4-[2-(gamma-L-Glutamylamino)ethyl]phenoxymethyl}furan-2-yl)methanamine. [5-(Aminomethyl)furan-3-yl]methyl diphosphate + gamma-Glutamyltyramine <=> (4-{4-[2-(gamma-L-Glutamylamino)ethyl]phenoxymethyl}furan-2-yl)methanamine + Diphosphate (R11040, EC 2.5.1.131). Catalysed by (4-(4-[2-(gamma-L-glutamylamino)ethyl]phenoxymethyl)furan-2-yl)methanamine synthase: YLM1_1163.

[Reaction sequence 17 (genes listed for only part of it)]
1) Sirohydrochlorin => Nickel-sirohydrochlorin. Reaction R11626. No gene is listed for this step.
2) Nickel-sirohydrochlorin => Nickel-sirohydrochlorin a,c-diamide. Reaction R11627. No gene is listed for this step.
3) Nickel-sirohydrochlorin a,c-diamide => 15,17(3)-Seco-F430-17(3)-acid. ATP + Nickel-sirohydrochlorin a,c-diamide + 3 Reduced acceptor + H2O <=> ADP + Orthophosphate + 15,17(3)-Seco-F430-17(3)-acid + 3 Acceptor (R11628, EC 6.3.3.7). Catalysed by Ni-sirohydrochlorin a,c-diamide reductive cyclase subunit CfbC: YLM1_0966; Ni-sirohydrochlorin a,c-diamide reductive cyclase subunit CfbD: YLM1_1498.
4) 15,17(3)-Seco-F430-17(3)-acid => Coenzyme F430. 15,17(3)-Seco-F430-17(3)-acid + ATP <=> Coenzyme F430 + ADP + Orthophosphate (R11629, EC 6.4.1.9). Catalysed by coenzyme F430 synthetase: YLM1_1199.

[Further reactions]
L-Glutamate => L-Glutamyl-tRNA(Glu). tRNA(Glu) + L-Glutamate + ATP <=> L-Glutamyl-tRNA(Glu) + Diphosphate + AMP (R05578, EC 6.1.1.17). Catalysed by glutamyl-tRNA synthetase: YLM1_0499.
4-Hydroxy-3-polyprenylbenzoate => 2-Polyprenylphenol. 2-Polyprenylphenol + CO2 <=> 4-Hydroxy-3-polyprenylbenzoate (R04985, EC 4.1.1.98). Catalysed by flavin prenyltransferase: YLM1_0631.
Adenosyl cobyrinate a,c diamide => Adenosyl cobyrinate hexaamide. Adenosyl cobyrinate a,c diamide + 4 L-Glutamine + 4 ATP + 4 H2O <=> Adenosyl cobyrinate hexaamide + 4 L-Glutamate + 4 Orthophosphate + 4 ADP (R05225, EC 6.3.5.10). Catalysed by adenosylcobyric acid synthase: YLM1_1128.
Adenosyl cobyrinate hexaamide => Adenosyl cobinamide. ATP + Adenosyl cobyrinate hexaamide + (R)-1-Aminopropan-2-ol <=> ADP + Orthophosphate + Adenosyl cobinamide (R07302, EC 6.3.1.10). Catalysed by adenosylcobinamide-phosphate synthase: YLM1_1612.
Adenosyl cobyrinate hexaamide => Adenosyl cobinamide phosphate. Adenosyl cobyrinate hexaamide + D-1-Aminopropan-2-ol O-phosphate + ATP <=> Adenosyl cobinamide phosphate + ADP + Orthophosphate (R06529, EC 6.3.1.10). Catalysed by adenosylcobinamide-phosphate synthase: YLM1_1612.
Adenosine-GDP-cobinamide + alpha-Ribazole => Cobamide coenzyme. Cobamide coenzyme + GMP <=> Adenosine-GDP-cobinamide + alpha-Ribazole (R05223, EC 2.7.8.26). Catalysed by adenosylcobinamide-GDP ribazoletransferase: YLM1_1343.
D-Glucose 1-phosphate => UDP-glucose. UTP + D-Glucose 1-phosphate <=> Diphosphate + UDP-glucose (R00289, EC 2.7.7.9). Catalysed by UTP--glucose-1-phosphate uridylyltransferase: YLM1_0962.
UDP-glucose => UDP-glucuronate. UDP-glucose + H2O + 2 NAD+ <=> UDP-glucuronate + 2 NADH + 2 H+ (R00286, EC 1.1.1.22). Catalysed by UDPglucose 6-dehydrogenase: YLM1_0866.
Pimelate => Pimeloyl-CoA. ATP + Pimelate + CoA <=> AMP + Diphosphate + Pimeloyl-CoA (R03209, EC 6.2.1.14). Catalysed by 6-carboxyhexanoate--CoA ligase: YLM1_1481.
L-Valine <=> 3-Methyl-2-oxobutanoic acid. L-Valine + 2-Oxoglutarate <=> 3-Methyl-2-oxobutanoic acid + L-Glutamate (R01214, EC 2.6.1.42). Catalysed by branched-chain amino acid aminotransferase: YLM1_1712.
L-Aspartate => beta-Alanine. L-Aspartate <=> beta-Alanine + CO2 (R00489, EC 4.1.1.11). Catalysed by tyrosine decarboxylase / aspartate 1-decarboxylase: YLM1_1352.
3-Aminopropanal => beta-Alanine. 3-Aminopropanal + NAD+ + H2O <=> beta-Alanine + NADH + H+ (R00904, EC 1.2.1.3). Catalysed by aldehyde dehydrogenase (NAD+): YLM1_1594.
8-Amino-7-(carboxyamino)nonanoate => Dethiobiotin. 8-Amino-7-(carboxyamino)nonanoate + ATP <=> Dethiobiotin + ADP + Orthophosphate (R12934, EC 6.3.3.3). Catalysed by dethiobiotin synthetase: YLM1_1789.
Tetrahydrofolate => 5,10-Methylenetetrahydrofolate. 5,10-Methylenetetrahydrofolate + Glycine + H2O <=> Tetrahydrofolate + L-Serine (R00945, EC 2.1.2.1). Catalysed by glycine hydroxymethyltransferase: YLM1_1553.
D-Ribose 5-phosphate + D-Glyceraldehyde 3-phosphate + L-Glutamine => Pyridoxal phosphate. D-Ribose 5-phosphate + D-Glyceraldehyde 3-phosphate + L-Glutamine <=> Pyridoxal phosphate + L-Glutamate + 3 H2O + Orthophosphate (R10089, EC 4.3.3.6). Catalysed by pyridoxal 5'-phosphate synthase pdxS subunit: YLM1_0812; pyridoxal 5'-phosphate synthase pdxT subunit: YLM1_0580.
2,3-Dimethyl-5-phytylquinol <=> gamma-Tocopherol (R07502, EC 5.5.1.24). Catalysed by tocopherol cyclase: YLM1_0103.
2-Methyl-6-phytylquinol <=> delta-Tocopherol (R07503, EC 5.5.1.24). Catalysed by tocopherol cyclase: YLM1_0103.
7,8-Dihydroneopterin 3'-triphosphate => 6-Pyruvoyltetrahydropterin. 7,8-Dihydroneopterin 3'-triphosphate <=> 6-Pyruvoyltetrahydropterin + Triphosphate (R04286, EC 4.2.3.12). Catalysed by 6-pyruvoyltetrahydropterin/6-carboxytetrahydropterin synthase: YLM1_0113.
4-Methyl-5-(2-phosphooxyethyl)thiazole + 4-Amino-5-hydroxymethyl-2-methylpyrimidine diphosphate => Thiamin monophosphate. 4-Amino-5-hydroxymethyl-2-methylpyrimidine diphosphate + 4-Methyl-5-(2-phosphooxyethyl)thiazole <=> Diphosphate + Thiamin monophosphate (R03223, EC 2.5.1.3). Catalysed by thiamine-phosphate pyrophosphorylase: YLM1_1279.
NAD+ => NADP+. ATP + NAD+ <=> ADP + NADP+ (R00104, EC 2.7.1.23). Catalysed by NAD+ kinase: YLM1_1198.
4-Amino-5-hydroxymethyl-2-methylpyrimidine => 4-Amino-2-methyl-5-(phosphooxymethyl)pyrimidine. ATP + 4-Amino-5-hydroxymethyl-2-methylpyrimidine <=> ADP + 4-Amino-2-methyl-5-(phosphooxymethyl)pyrimidine (R03471, EC 2.7.1.49). Catalysed by hydroxymethylpyrimidine/phosphomethylpyrimidine kinase: YLM1_0511.
5-(2-Hydroxyethyl)-4-methylthiazole => 4-Methyl-5-(2-phosphooxyethyl)thiazole. ATP + 5-(2-Hydroxyethyl)-4-methylthiazole <=> ADP + 4-Methyl-5-(2-phosphooxyethyl)thiazole (R04448, EC 2.7.1.50). Catalysed by hydroxyethylthiazole kinase: YLM1_1280.
Enzyme N6-(dihydrolipoyl)lysine <=> Enzyme N6-(lipoyl)lysine. Enzyme N6-(dihydrolipoyl)lysine + NAD+ <=> Enzyme N6-(lipoyl)lysine + NADH + H+ (R07618, EC 1.8.1.4). Catalysed by dihydrolipoyl dehydrogenase: YLM1_0141.
L-Methionine => S-Adenosyl-L-methionine. Orthophosphate + Diphosphate + S-Adenosyl-L-methionine <=> ATP + L-Methionine + H2O (R00177, EC 2.5.1.6). Catalysed by S-adenosylmethionine synthetase: YLM1_1550.
L-Cysteine => [Enzyme]-S-sulfanylcysteine. [Enzyme]-cysteine + L-Cysteine <=> [Enzyme]-S-sulfanylcysteine + L-Alanine (R07460, EC 2.8.1.7). Catalysed by cysteine desulfurase: YLM1_1054.
7,8-Dihydromethanopterin => 5,6,7,8-Tetrahydromethanopterin. 5,6,7,8-Tetrahydromethanopterin + Acceptor <=> 7,8-Dihydromethanopterin + Reduced acceptor (R10802, EC 1.5.99.15). Catalysed by dihydromethanopterin reductase (acceptor): YLM1_1552.

Name of this pathway: Biosynthesis of cofactors - Methanobrevibacter olleyae
KEGG pathway mol01240
Class: Pathway map

[Modules complete in this genome]
Coenzyme M biosynthesis (M00358)
Adenine ribonucleotide biosynthesis, IMP => ADP,ATP (M00049)
De novo pyrimidine biosynthesis, glutamine (+ PRPP) => UMP (M00051)
Pyrimidine ribonucleotide biosynthesis, UMP => UDP/UTP,CDP/CTP (M00052)
F420 biosynthesis, archaea (M00378)
Biotin biosynthesis, pimeloyl-ACP/CoA => biotin (M00123)
2-Oxocarboxylic acid chain extension, 2-oxoglutarate => 2-oxoadipate => 2-oxopimelate => 2-oxosuberate (M00608)
Biotin biosynthesis, BioW pathway, pimelate => pimeloyl-CoA => biotin (M00577)
Molybdenum cofactor biosynthesis, GTP => molybdenum cofactor (M00880)
Pyridoxal phosphate biosynthesis, R5P + glyceraldehyde-3P + glutamine => pyridoxal-P (M00916)
